Membrane Metabolism in Gemella haemolysans ATCC 10379
Subsystem of EMBL GEMs Gemella haemolysans ATCC 10379, a genome-scale metabolic model of Gemella haemolysans ATCC 10379. It holds 9 reactions.
The model file names no subsystems; reactions are grouped by the subsystem or pathway that their identifiers have in BiGG, VMH, KEGG or MetaCyc, so a group may be only a fragment of its pathway.

- 3 H+ + (S)-Methylmalonyl-CoA + 2 Nicotinamide adenine dinucleotide phosphate - reduced + Arachidic acid → CO2 + Coenzyme A + H2O + 2 Nicotinamide adenine dinucleotide phosphate + Methyl behenic acid in the cytosol. FASm220, no gene assigned.
- 3 H+ + (S)-Methylmalonyl-CoA + 2 Nicotinamide adenine dinucleotide phosphate - reduced + Methyl behenic acid → CO2 + Coenzyme A + H2O + 2 Nicotinamide adenine dinucleotide phosphate + Dimethyl lignoceric acid in the cytosol. FASm240, no gene assigned.
- 3 H+ + (S)-Methylmalonyl-CoA + 2 Nicotinamide adenine dinucleotide phosphate - reduced + Dimethyl lignoceric acid → CO2 + Coenzyme A + H2O + 2 Nicotinamide adenine dinucleotide phosphate + Tri-methyl hexacosanoate in the cytosol. FASm260, no gene assigned.
- 3 H+ + (S)-Methylmalonyl-CoA + 2 Nicotinamide adenine dinucleotide phosphate - reduced + Tri-methyl hexacosanoate → CO2 + Coenzyme A + H2O + 2 Nicotinamide adenine dinucleotide phosphate + Tetra-methyl octacosanoate in the cytosol. FASm280, no gene assigned.
- 2 H+ + 2 Tetra-methyl octacosanoate + Phthiocerol A → 2 H2O + Phthiocerol dimycocerosate A (Mtb) in the cytosol. PDIMAS, no gene assigned.
- 14 H+ + 2 Malonyl-CoA + 2 (S)-Methylmalonyl-CoA + 10 Nicotinamide adenine dinucleotide phosphate - reduced + Eicosanoyl-ACP (n-C20:0) → 2 CO2 + 4 Coenzyme A + 5 H2O + 10 Nicotinamide adenine dinucleotide phosphate + Phthiocerol precursor bound ACP in the cytosol. PREPTHS, no gene assigned.
- H2O + Phthiocerol precursor bound ACP → Acyl carrier protein + H+ + Phthiocerol precursor in the cytosol. PREPHACPH, no gene assigned.
- H+ + Phthiocerol precursor → CO2 + Phthiodolone in the cytosol. PHTHDLS, no gene assigned.
- S-Adenosyl-L-methionine + Nicotinamide adenine dinucleotide phosphate - reduced + Phthiodolone → S-Adenosyl-L-homocysteine + Nicotinamide adenine dinucleotide phosphate + Phthiocerol A in the cytosol. PHTHS, no gene assigned.